Folate metabolism in Helicobacter pylori Hp H 29
Subsystem of AGORA2 Helicobacter pylori Hp H 29, a genome-scale metabolic model of Helicobacter pylori Hp H 29, version 2.01. It holds 25 reactions and 21 genes.
Reactions are grouped by the subsystem they have in other AGORA2 strains.

1. 4-amino-4-deoxychorismate synthase, EC 2.6.1.85
   chorismate + L-glutamine → 4-amino-4-deoxychorismate + L-glutamate  (cytoplasm)
   Genes: 992042.3.1393_21.peg or 992042.3.390_22.peg

2. 4-aminobenzoate synthase, EC 4.1.3.38
   4-amino-4-deoxychorismate → 4-Aminobenzoate + H+ + Pyruvate  (cytoplasm)
   Genes: 992042.3.390_22.peg

3. dihydropteroate synthase, EC 2.5.1.15
   2-Amino-4-hydroxy-6-hydroxymethyl-7,8-dihydropteridine + 4-Aminobenzoate → Dihydropteroate + H2O  (cytoplasm)
   Genes: AYS19_RS06490 or WP_000636084.1 or WP_000570894.1

4. dihydrofolate synthase, EC 6.3.2.12
   ATP + Dihydropteroate + L-glutamate → ADP + 7,8-Dihydrofolate + H+ + phosphate  (cytoplasm)
   Genes: 992042.3.35_11_19.peg

5. dihydrofolate reductase, EC 1.5.1.3
   7,8-Dihydrofolate + NADP+ ⇌ Folate + NADPH  (cytoplasm)
   Genes: AYS19_RS06490

6. Dihydrofolate Reductase, EC 1.5.1.3
   7,8-Dihydrofolate + H+ + NADPH ⇌ NADP+ + 5,6,7,8-Tetrahydrofolate  (cytoplasm)
   Genes: 992042.3.1335_13.peg

7. 5-Formyltetrahydrofolate:L-glutamate N-formiminotransferase
   5-formyltetrahydrofolate(2-) + L-glutamate ⇌ H+ + N-Formyl-L-glutamate + 5,6,7,8-Tetrahydrofolate  (cytoplasm)
   Genes: WP_001223437.1 or AYS19_RS05825

8. TetrahydrofolateL-glutamate gamma-ligase (ADP-forming), EC 6.3.2.17
   ATP + L-glutamate + 5,6,7,8-Tetrahydrofolate → ADP + H+ + phosphate + Tetrahydrofolyl-[Glu](2)  (cytoplasm)
   Genes: 992042.3.35_11_19.peg

9. Glutamate formiminotransferase (EC 2.1.2.5) @ Glutamate formyltransferase
   5-Formiminotetrahydrofolate + L-glutamate ⇌ N-Formimidoyl-L-glutamate + H+ + 5,6,7,8-Tetrahydrofolate  (cytoplasm)
   Genes: WP_001223437.1 or AYS19_RS05825

10. dihydropteroate synthase, EC 2.5.1.15
   2-Amino-4-hydroxy-6-hydroxymethyl-7,8-dihydropteridine diphosphate + 4-Aminobenzoate → Dihydropteroate + Diphosphate  (cytoplasm)
   Genes: 992042.3.1335_13.peg

11. Folylpolyglutamate Synthetase (10Fthf), EC 6.3.2.17
   10-Formyltetrahydrofolate + ATP + 4 L-glutamate → 10-formyltetrahydrofolate-[Glu](5) + ADP + 3 H2O + H+ + phosphate  (cytoplasm)
   Genes: (WP_000797907.1 or AYS19_RS00170) and AYS19_RS00170

12. Meso-diaminopimelate D-dehydrogenase, EC 1.4.1.16
   meso-2,6-Diaminoheptanedioate + H2O + NADP+ ⇌ H+ + L-2-Amino-6-oxopimelate + NADPH + Ammonium  (cytoplasm)
   Genes: 992042.3.387.peg

13. Dihydroneopterin triphosphate pyrophosphatase, EC 3.6.1.-
   7,8-dihydroneopterin 3-triphosphate(4-) + H2O → Dihydroneopterin monophosphate + H+ + Diphosphate  (cytoplasm)

14. Dihydroneopterin monophosphate dephosphorylase, EC 3.6.1.-
   Dihydroneopterin monophosphate + H2O → Dihydroneopterin + phosphate  (cytoplasm)

15. dihydroneopterin aldolase, EC 4.1.2.25
   Dihydroneopterin → 2-Amino-4-hydroxy-6-hydroxymethyl-7,8-dihydropteridine + glycolaldehyde  (cytoplasm)
   Genes: 992042.3.1580_7.peg or 992042.3.889_7.peg

16. 2-amino-4-hydroxy-6-hydroxymethyldihydropteridine diphosphokinase, EC 2.7.6.3
   2-Amino-4-hydroxy-6-hydroxymethyl-7,8-dihydropteridine + ATP → 2-Amino-4-hydroxy-6-hydroxymethyl-7,8-dihydropteridine diphosphate + AMP + H+  (cytoplasm)
   Genes: 992042.3.506.peg

17. 5-Formethyltetrahydrofolate Cyclo-Ligase, EC 6.3.3.2
   5-formyltetrahydrofolate(2-) + ATP → ADP + 5,10-Methenyltetrahydrofolate + phosphate  (cytoplasm)
   Genes: AYS19_RS04040 or WP_000816552.1

18. Methenyltetrahydrofolate Cyclohydrolase, EC 3.5.4.9
   H2O + 5,10-Methenyltetrahydrofolate ⇌ 10-Formyltetrahydrofolate + H+  (cytoplasm)
   Genes: AYS19_RS03150 and AYS19_RS03150

19. formyltetrahydrofolate deformylase, EC 3.5.1.10
   10-Formyltetrahydrofolate + H2O → Formate + H+ + 5,6,7,8-Tetrahydrofolate  (cytoplasm)
   Genes: AYS19_RS07255 or WP_001880469.1

20. Methylenetetrahydrofolate Dehydrogenase (NADP), EC 1.5.1.5
   5,10-Methylenetetrahydrofolate + NADP+ ⇌ 5,10-Methenyltetrahydrofolate + NADPH  (cytoplasm)
   Genes: AYS19_RS03150 and AYS19_RS03150

21. GTP 7, 8-8, 9-Dihydrolase, EC 3.5.4.16
   GTP + H2O → Formamidopyrimidine nucleoside triphosphate  (cytoplasm)
   Genes: AYS19_RS05300

22. Formamidopyrimidine Nucleoside Triphosphate 7, 8-8, 9-Dihydrolase, EC 3.5.4.16
   Formamidopyrimidine nucleoside triphosphate + H2O → 2,5-Diaminopyrimidine nucleoside triphosphate + Formate + H+  (cytoplasm)
   Genes: AYS19_RS05300

23. GTP 7, 8-8, 9-Dihydrolase, EC 3.5.4.16
   2,5-Diaminopyrimidine nucleoside triphosphate → 2,5-Diamino-6-(5-triphosphoryl-3,4-trihydroxy-2-oxopentyl)- amino-4-oxopyrimidine  (cytoplasm)
   Genes: AYS19_RS05300

24. 2-Amino-4-Hydroxy-6- (Erythro-1, 2, 3-Trihydroxypropyl) Dihydropteridine Triphosphate 7, 8-8, 9-Dihydrolase, EC 3.5.4.16
   7,8-dihydroneopterin 3-triphosphate(4-) + H2O → 2,5-Diamino-6-(5-triphosphoryl-3,4-trihydroxy-2-oxopentyl)- amino-4-oxopyrimidine  (cytoplasm)
   Genes: AYS19_RS05300

25. 5-Methyltetrahydrofolate:NAD+ Oxidoreductase / Ec:1.5.1.20
   5-Methyltetrahydrofolate + NAD+ ⇌ 2 H+ + 5,10-Methylenetetrahydrofolate + NADH  (cytoplasm)

Genes: WP_001223437.1, AYS19_RS05825, 992042.3.390_22.peg, 992042.3.1393_21.peg, 992042.3.387.peg, AYS19_RS06490, 992042.3.1335_13.peg, 992042.3.35_11_19.peg, 992042.3.1580_7.peg, 992042.3.889_7.peg, WP_000636084.1, WP_000570894.1, WP_000797907.1, AYS19_RS00170, AYS19_RS04040, WP_000816552.1, AYS19_RS07255, WP_001880469.1, 992042.3.506.peg, AYS19_RS03150, AYS19_RS05300